# Phosphotransferase system (PTS) - Chlamydia psittaci 01DC12
KEGG pathway cpsd02060
Organism: Chlamydia psittaci 01DC12 (Prokaryotes > Bacteria > Chlamydiota > Chlamydia)
Projected from a reference pathway through KEGG orthologs, so not all of it need apply to this organism.
Class: Environmental Information Processing > Membrane transport

The phosphoenolpyruvate (PEP)-dependent phosphotransferase system (PTS) is a major mechanism used by bacteria for uptake of carbohydrates, particularly hexoses, hexitols, and disaccharides, where the source of energy is from PEP. The PTS consists of two general components, enzyme I (EI) and histidine phosphocarrier protein (HPr), and of membrane-bound sugar specific permeases (enzymes II). Each enzyme II (EII) complex consists of one or two hydrophobic integral membrane domains (domains C and D) and two hydrophilic domains (domains A and B). EII complexes may exist as distinct proteins or as a single multidomain protein. The PTS catalyzes the uptake of carbohydrates and their conversion into their respective phosphoesters during transport. There are four successive phosphoryl transfers in the PTS. Initial autophosphorylation of EI, using PEP as a substrate, is followed by transfer of the phosphoryl group from EI to HPr. EIIA catalyzes the self-phosphoryl transfer from HPr after which the phosphoryl group is transferred to histidine or cysteine residues of EIIB. The sugar is transported through the membrane-bound EIIC and is phosphorylated by the appropriate sugar-specific EIIB.

Interactions and regulation (reference wiring, genes placed by orthology)
- Key: -> activation, -| inhibition, => induced expression, =| repressed expression, --- binding, -+- dissociation, ..> indirect effect, -/- lost interaction, ... state change.
- BN356_3301 [ptsI] -> BN356_3291 [ptsH] (phosphorylation)
- Nitrogen is linked to BN356_3451 [ptsN]/BN356_3461 [ptsN] (relation type not given)

Genes
- BN356_3301: putative phosphoenolpyruvate-protein phosphotransferase [K08483; EC 2.7.3.9]
- BN356_3291: putative Phosphotransferase system,phosphocarrier protein [K02784]
- BN356_3451: PTS system, IIa component [K02806; EC 2.7.1.-]
- BN356_3461: PTS system, IIa component [K02806; EC 2.7.1.-]
